Pathway: Glycerophospholipid metabolism - Caulobacter sp. ErkDOM-YI
KEGG pathway caue00564
Organism: Caulobacter sp. ErkDOM-YI (Prokaryotes > Bacteria > Alphaproteobacteria > Caulobacter)
The steps and any description are KEGG's general ones. This genome's genes are matched to them by orthology.
Only part of this genome's gene assignments is listed here.
Class: Metabolism > Lipid metabolism

Reactions
sn-Glycerol 3-phosphate => 1-Acyl-sn-glycerol 3-phosphate. Acyl phosphate + sn-Glycerol 3-phosphate <=> 1-Acyl-sn-glycerol 3-phosphate + Orthophosphate (R12241, EC 2.3.1.275). Catalysed by acyl phosphate:glycerol-3-phosphate acyltransferase: plsY (ACN2C6_06670).
CDP-diacylglycerol => Phosphatidylglycerophosphate. CDP-diacylglycerol + sn-Glycerol 3-phosphate <=> CMP + Phosphatidylglycerophosphate (R01801, EC 2.7.8.5). Catalysed by CDP-diacylglycerol---glycerol-3-phosphate 3-phosphatidyltransferase: pgsA (ACN2C6_02620).
